L-tryptophan biosynthesis in an organism or community that the file does not name
Subsystem of azospira_genomic (mishakula-group/community_sampling), a genome-scale metabolic model of an organism or community that the file does not name. It holds 7 reactions and 7 genes.
The model file names no subsystems; reactions are grouped by the subsystem or pathway that their identifiers have in BiGG, VMH, KEGG or MetaCyc, so a group may be only a fragment of its pathway.

- NH30 [oryzae_c] + Chorismate0 [oryzae_c] + 0.01 oryzae_ANS2_oryzae_c upper bound [fraction_reaction] => H2O0 [oryzae_c] + H+0 [oryzae_c] + Pyruvate0 [oryzae_c] + Anthranilate0 [oryzae_c]. chorismate pyruvate-lyase (amino-accepting; anthranilate-forming) (EC 4.1.3.27), encoded by oryzae_NC_016616_1_174296_173730 and oryzae_NC_016616_1_218849_217389.
- PRPP0 [oryzae_c] + Anthranilate0 [oryzae_c] + 0.01 oryzae_ANPRT_oryzae_c lower bound [fraction_reaction] => PPi0 [oryzae_c] + H+0 [oryzae_c] + N-5-phosphoribosyl-anthranilate0 [oryzae_c]. N-(5-Phospho-D-ribosyl)anthranilate:pyrophosphate phosphoribosyl-transferase (EC 2.4.2.18), encoded by oryzae_NC_016616_1_173727_172720.
- H+0 [oryzae_c] + 1-(2arboxyphenylamino)-1-deoxyribulose 5-phosphate0 [oryzae_c] + 0.01 oryzae_IGPS_oryzae_c upper bound [fraction_reaction] => H2O0 [oryzae_c] + CO20 [oryzae_c] + Indoleglycerol phosphate0 [oryzae_c]. 1-(2-Carboxyphenylamino)-1-deoxy-D-ribulose-5-phosphate carboxy-lyase(cyclizing) (EC 4.1.1.48), encoded by oryzae_NC_016616_1_172708_171917.
- Indoleglycerol phosphate0 [oryzae_c] + 0.01 oryzae_G3PL_oryzae_c upper bound [fraction_reaction] <=> indol0 [oryzae_c] + Glyceraldehyde3-phosphate0 [oryzae_c] + 0.01 oryzae_G3PL_oryzae_c lower bound [fraction_reaction]. (1S,2R)-1-C-(indol-3-yl)glycerol 3-phosphate D-glyceraldehyde-3-phosphate-lyase (EC 4.2.1.20), encoded by oryzae_NC_016616_1_3426229_3425537 and oryzae_NC_016616_1_3427437_3426244.
- L-Serine0 [oryzae_c] + indol0 [oryzae_c] + 0.01 oryzae_TRPS2_oryzae_c upper bound [fraction_reaction] => H2O0 [oryzae_c] + L-Tryptophan0 [oryzae_c]. L-serine hydro-lyase (adding indole; L-tryptophan-forming) (EC 4.2.1.20), encoded by oryzae_NC_016616_1_3426229_3425537 and oryzae_NC_016616_1_3427437_3426244.
- N-5-phosphoribosyl-anthranilate0 [oryzae_c] + 0.01 oryzae_PRAI_oryzae_c upper bound [fraction_reaction] <=> 1-(2arboxyphenylamino)-1-deoxyribulose 5-phosphate0 [oryzae_c] + 0.01 oryzae_PRAI_oryzae_c lower bound [fraction_reaction]. N-(5-Phospho-beta-D-ribosyl)anthranilate ketol-isomerase (EC 5.3.1.24), encoded by oryzae_NC_016616_1_3428204_3427587.
- L-Glutamine0 [oryzae_c] + Chorismate0 [oryzae_c] + 0.01 oryzae_ANS_oryzae_c upper bound [fraction_reaction] => H+0 [oryzae_c] + Pyruvate0 [oryzae_c] + L-Glutamate0 [oryzae_c] + Anthranilate0 [oryzae_c]. Chorismate pyruvate-lyase (amino-accepting) (EC 4.1.3.27), encoded by oryzae_NC_016616_1_174296_173730 and oryzae_NC_016616_1_218849_217389.

Genes: oryzae_NC_016616_1_3426229_3425537, oryzae_NC_016616_1_3427437_3426244, oryzae_NC_016616_1_174296_173730, oryzae_NC_016616_1_218849_217389, oryzae_NC_016616_1_173727_172720, oryzae_NC_016616_1_172708_171917, oryzae_NC_016616_1_3428204_3427587